One subsystem of AGORA2 Bacillus cereus ATCC 4342, a genome-scale metabolic model of Bacillus cereus ATCC 4342, version 2.01: 201 reactions and 90 genes (part 2 of 2).

101. isotetradecanoyl-1-acylglycerol-3-phosphate O-acyltransferase, EC 2.3.1.51
   1-isotetradecanoyl-sn-glycerol 3-phosphate (12-methyl-tridecanoyl, iso-C14) + fa1coa,Iso-C14:0 CoA Isotetradecanoyl-CoA => CoA + H+ + 1,2-diisotetradecanoyl-sn-glycerol 3-phosphate (12-methyl-tridecanoyl, iso-C14)  (cytosol)
   Genes: BF35_RS02850 or WP_000616589.1 or WP_000277774.1 or BF35_RS12545

102. isotetradecanoyl-phosphatidate cytidylyltransferase, EC 2.7.7.41
   CTP + H+ + 1,2-diisotetradecanoyl-sn-glycerol 3-phosphate (12-methyl-tridecanoyl, iso-C14) => CDP-1,2-diisotetradecanoylglycerol (12-methyl-tridecanoyl, iso-C14) + Diphosphate  (cytosol)
   Genes: BF35_RS22120 or WP_000813584.1

103. isotetradecanoyl-CDPdiacylglycerolsn-glycerol-3-phosphate 3-phosphatidyltransferase, EC 2.7.8.5
   CDP-1,2-diisotetradecanoylglycerol (12-methyl-tridecanoyl, iso-C14) + Glycerol 3-phosphate => CMP + H+ + Phosphatidylglycerophosphate (12-methyltridecanoyl, iso-C14)  (cytosol)
   Genes: BF35_RS22320 or WP_001052965.1

104. isotetradecanoyl-Phosphatidylglycerophosphate phosphohydrolase, EC 3.1.3.27
   H2O + Phosphatidylglycerophosphate (12-methyltridecanoyl, iso-C14) => Phosphatidylglycerol (12-methyltridecanoyl, iso-C14) + phosphate  (cytosol)
   Genes: WP_000665103.1 or (BF35_RS17215 or BF35_RS07225 or BF35_RS02520)

105. isotetradecanoyl-CDPdiacylglycerol-serine O-phosphatidyltransferase, EC 2.7.8.8
   CDP-1,2-diisotetradecanoylglycerol (12-methyl-tridecanoyl, iso-C14) + L-serine => CMP + H+ + Phosphatidylserine (12-methyl-tridecanoyl, iso-C14)  (cytosol)
   Genes: WP_000285421.1 or BF35_RS06580 or BF35_RS08820 or WP_002020533.1

106. isotetradecanoyl-phosphatidylserine decarboxylase, EC 4.1.1.65
   H+ + Phosphatidylserine (12-methyl-tridecanoyl, iso-C14) => CO2 + Phosphatidylethanolamine (12-methyl-tridecanoyl, iso-C14)  (cytosol)
   Genes: WP_001254993.1 or BF35_RS19320

107. isopentadecanoyl-glycerol-3-phosphate O-acyltransferase, EC 2.3.1.15
   Glycerol 3-phosphate + H+ + fa3coa,Iso-C15:0 CoA Isopentadecanoyl-CoA => 1-isopentadecanoyl-sn-glycerol 3-phosphate (13-methyl-tetradecanoyl, iso-C15) + CoA  (cytosol)
   Genes: (WP_000258970.1 or WP_000610857.1) or (BF35_RS21965 and BF35_RS23215)

108. isopentadecanoyl-1-acylglycerol-3-phosphate O-acyltransferase, EC 2.3.1.51
   1-isopentadecanoyl-sn-glycerol 3-phosphate (13-methyl-tetradecanoyl, iso-C15) + fa3coa,Iso-C15:0 CoA Isopentadecanoyl-CoA => CoA + H+ + 1,2-diisopentadecanoyl-sn-glycerol 3-phosphate (13-methyl-tetradecanoyl, iso-C15)  (cytosol)
   Genes: WP_000277774.1 or BF35_RS12545 or BF35_RS02850 or WP_000616589.1

109. isopentadecanoyl-phosphatidate cytidylyltransferase, EC 2.7.7.41
   CTP + H+ + 1,2-diisopentadecanoyl-sn-glycerol 3-phosphate (13-methyl-tetradecanoyl, iso-C15) => CDP-1,2-diisopentadecanoylglycerol (13-methyl-tetradecanoyl, iso-C15) + Diphosphate  (cytosol)
   Genes: WP_000813584.1 or BF35_RS22120

110. isopentadecanoyl-CDPdiacylglycerolsn-glycerol-3-phosphate 3-phosphatidyltransferase, EC 2.7.8.5
   CDP-1,2-diisopentadecanoylglycerol (13-methyl-tetradecanoyl, iso-C15) + Glycerol 3-phosphate => CMP + H+ + Phosphatidylglycerophosphate (13-methyltetradecanoyl, iso-C15)  (cytosol)
   Genes: WP_001052965.1 or BF35_RS22320

111. isopentadecanoyl-Phosphatidylglycerophosphate phosphohydrolase, EC 3.1.3.27
   H2O + Phosphatidylglycerophosphate (13-methyltetradecanoyl, iso-C15) => Phosphatidylglycerol (13-methyltetradecanoyl, iso-C15) + phosphate  (cytosol)
   Genes: WP_000665103.1 or (BF35_RS02520 or BF35_RS07225 or BF35_RS17215)

112. isopentadecanoyl-CDPdiacylglycerol-serine O-phosphatidyltransferase, EC 2.7.8.8
   CDP-1,2-diisopentadecanoylglycerol (13-methyl-tetradecanoyl, iso-C15) + L-serine => CMP + H+ + Phosphatidylserine (13-methyl-tetradecanoyl, iso-C15)  (cytosol)
   Genes: BF35_RS08820 or WP_002020533.1 or BF35_RS06580 or WP_000285421.1

113. isopentadecanoyl-phosphatidylserine decarboxylase, EC 4.1.1.65
   H+ + Phosphatidylserine (13-methyl-tetradecanoyl, iso-C15) => CO2 + Phosphatidylethanolamine (13-methyl-tetradecanoyl, iso-C15)  (cytosol)
   Genes: BF35_RS19320 or WP_001254993.1

114. isohexadecanoyl-glycerol-3-phosphate O-acyltransferase, EC 2.3.1.15
   Glycerol 3-phosphate + H+ + fa6coa,Iso-C16:0 CoA Isohexadecanoyl-CoA => 1-isohexadecanoyl-sn-glycerol 3-phosphate (14-methyl-pentadecanoyl, iso-C16) + CoA  (cytosol)
   Genes: (WP_000610857.1 or WP_000258970.1) or (BF35_RS21965 and BF35_RS23215)

115. isohexadecanoyl-1-acylglycerol-3-phosphate O-acyltransferase, EC 2.3.1.51
   1-isohexadecanoyl-sn-glycerol 3-phosphate (14-methyl-pentadecanoyl, iso-C16) + fa6coa,Iso-C16:0 CoA Isohexadecanoyl-CoA => CoA + H+ + 1,2-diisohexadecanoyl-sn-glycerol 3-phosphate (14-methyl-pentadecanoyl, iso-C16)  (cytosol)
   Genes: WP_000616589.1 or BF35_RS02850 or BF35_RS12545 or WP_000277774.1

116. isohexadecanoyl-phosphatidate cytidylyltransferase, EC 2.7.7.41
   CTP + H+ + 1,2-diisohexadecanoyl-sn-glycerol 3-phosphate (14-methyl-pentadecanoyl, iso-C16) => CDP-1,2-diisohexadecanoylglycerol (14-methyl-pentadecanoyl, iso-C16) + Diphosphate  (cytosol)
   Genes: BF35_RS22120 or WP_000813584.1

117. isohexadecanoyl-CDPdiacylglycerolsn-glycerol-3-phosphate 3-phosphatidyltransferase, EC 2.7.8.5
   CDP-1,2-diisohexadecanoylglycerol (14-methyl-pentadecanoyl, iso-C16) + Glycerol 3-phosphate => CMP + H+ + Phosphatidylglycerophosphate (14-methylpentadecanoyl, iso-C16)  (cytosol)
   Genes: WP_001052965.1 or BF35_RS22320

118. isohexadecanoyl-Phosphatidylglycerophosphate phosphohydrolase, EC 3.1.3.27
   H2O + Phosphatidylglycerophosphate (14-methylpentadecanoyl, iso-C16) => Phosphatidylglycerol (14-methylpentadecanoyl, iso-C16) + phosphate  (cytosol)
   Genes: WP_000665103.1 or (BF35_RS17215 or BF35_RS02520 or BF35_RS07225)

119. isohexadecanoyl-CDPdiacylglycerol-serine O-phosphatidyltransferase, EC 2.7.8.8
   CDP-1,2-diisohexadecanoylglycerol (14-methyl-pentadecanoyl, iso-C16) + L-serine => CMP + H+ + Phosphatidylserine (14-methyl-pentadecanoyl, iso-C16)  (cytosol)
   Genes: WP_002020533.1 or BF35_RS08820 or WP_000285421.1 or BF35_RS06580

120. isohexadecanoyl-phosphatidylserine decarboxylase, EC 4.1.1.65
   H+ + Phosphatidylserine (14-methyl-pentadecanoyl, iso-C16) => CO2 + Phosphatidylethanolamine (14-methyl-pentadecanoyl, iso-C16)  (cytosol)
   Genes: BF35_RS19320 or WP_001254993.1

121. isoheptadecanoyl-glycerol-3-phosphate O-acyltransferase, EC 2.3.1.15
   Glycerol 3-phosphate + fa11coa, Iso-C17:0 CoA Isoheptadecanoyl-CoA => 1-isoheptadecanoyl-sn-glycerol 3-phosphate (15-methyl-hexadecanoyl, iso-C17) + CoA  (cytosol)
   Genes: (WP_000610857.1 or WP_000258970.1) or (BF35_RS23215 and BF35_RS21965)

122. isoheptadecanoyl-1-acylglycerol-3-phosphate O-acyltransferase, EC 2.3.1.51
   1-isoheptadecanoyl-sn-glycerol 3-phosphate (15-methyl-hexadecanoyl, iso-C17) + fa11coa, Iso-C17:0 CoA Isoheptadecanoyl-CoA => CoA + 1,2-diisoheptadecanoyl-sn-glycerol 3-phosphate (15-methyl-hexadecanoyl, iso-C17)  (cytosol)
   Genes: WP_000616589.1 or BF35_RS02850 or BF35_RS12545 or WP_000277774.1

123. isoheptadecanoyl-phosphatidate cytidylyltransferase, EC 2.7.7.41
   CTP + H+ + 1,2-diisoheptadecanoyl-sn-glycerol 3-phosphate (15-methyl-hexadecanoyl, iso-C17) => CDP-1,2-diisoheptadecanoylglycerol (15-methyl-hexadecanoyl, iso-C17) + Diphosphate  (cytosol)
   Genes: WP_000813584.1 or BF35_RS22120

124. isoheptadecanoyl-CDPdiacylglycerolsn-glycerol-3-phosphate 3-phosphatidyltransferase, EC 2.7.8.5
   CDP-1,2-diisoheptadecanoylglycerol (15-methyl-hexadecanoyl, iso-C17) + Glycerol 3-phosphate => CMP + H+ + Phosphatidylglycerophosphate (15-methyl-hexadecanoyl, iso-C17)  (cytosol)
   Genes: BF35_RS22320 or WP_001052965.1

125. isoheptadecanoyl-Phosphatidylglycerophosphate phosphohydrolase, EC 3.1.3.27
   H2O + Phosphatidylglycerophosphate (15-methyl-hexadecanoyl, iso-C17) => Phosphatidylglycerol (15-methyl-hexadecanoyl, iso-C17) + phosphate  (cytosol)
   Genes: WP_000665103.1 or (BF35_RS17215 or BF35_RS02520 or BF35_RS07225)

126. isoheptadecanoyl-CDPdiacylglycerol-serine O-phosphatidyltransferase, EC 2.7.8.8
   CDP-1,2-diisoheptadecanoylglycerol (15-methyl-hexadecanoyl, iso-C17) + L-serine => CMP + H+ + Phosphatidylserine (15-methyl-hexadecanoyl, iso-C17)  (cytosol)
   Genes: BF35_RS06580 or WP_000285421.1 or WP_002020533.1 or BF35_RS08820

127. isoheptadecanoyl-phosphatidylserine decarboxylase, EC 4.1.1.65
   H+ + Phosphatidylserine (15-methyl-hexadecanoyl, iso-C17) => CO2 + Phosphatidylethanolamine (15-methyl-hexadecanoyl, iso-C17)  (cytosol)
   Genes: BF35_RS19320 or WP_001254993.1

128. isoheptadecanoyl-phosphatidic acid phosphatase, EC 3.1.3.4
   H2O + 1,2-diisoheptadecanoyl-sn-glycerol 3-phosphate (15-methyl-hexadecanoyl, iso-C17) => 1,2-Diisoheptadecanoyl-sn-glycerol + phosphate  (cytosol)

129. isoheptadecanoyl-Diacylglycerol kinase, EC 2.7.1.107
   1,2-Diisoheptadecanoyl-sn-glycerol + ATP => ADP + H+ + 1,2-diisoheptadecanoyl-sn-glycerol 3-phosphate (15-methyl-hexadecanoyl, iso-C17)  (cytosol)
   Genes: WP_000085795.1 or BF35_RS19505 or WP_000977671.1 or WP_000715477.1

130. glycerol-3-phosphate cytidylyltransferase, EC 2.7.7.39
   CTP + Glycerol 3-phosphate + H+ => CDPglycerol + Diphosphate  (cytosol)
   Genes: WP_000756018.1 or BF35_RS14775

131. Glycerol-3-Phosphate Dehydrogenase (NAD), EC 1.1.1.94
   Glycerol 3-phosphate + NAD+ <=> Dihydroxyacetone phosphate + H+ + NADH  (cytosol)
   Genes: (BF35_RS14795 or BF35_RS06135) or (BF35_RS06135 or BF35_RS14795)

132. Alkaline Phosphatase, EC 3.1.3.1
   Dihydroxyacetone phosphate + H2O => glycerone + phosphate  (cytosol)
   Genes: WP_000454749.1 or WP_000437065.1 or WP_001292066.1 or WP_002022120.1 or BF35_RS19280 or BF35_RS26230 or WP_000418918.1 or WP_000434860.1 or WP_000714933.1

133. Acyl-CoA:glycerone-phosphate O-acyltransferase
   Acyl coenzyme A + Dihydroxyacetone phosphate <=> 1-acylglycerone 3-phosphate(2-) + CoA + H+  (cytosol)
   Genes: BF35_RS14140 or WP_001121520.1

134. glycerol-3-phosphate dehydrogenase (NADP), EC 1.1.1.94
   Glycerol 3-phosphate + NADP+ => Dihydroxyacetone phosphate + H+ + NADPH  (cytosol)
   Genes: (BF35_RS06135 or BF35_RS14795) or (BF35_RS14795 or BF35_RS06135)

135. glycerol-3-phosphate dehydrogenase (ubiquinone-8), EC 1.1.99.5
   Glycerol 3-phosphate + Ubiquinone-8 => Dihydroxyacetone phosphate + Ubiquinol-8  (cytosol)
   Genes: WP_000672841.1 or WP_000161782.1 or WP_001033963.1

136. glycerol-3-phosphate dehydrogenase (menaquinone-8), EC 1.1.99.5
   Glycerol 3-phosphate + Menaquinone 8 => Dihydroxyacetone phosphate + Menaquinol 8  (cytosol)
   Genes: BF35_RS08460

137. glycerol-3-phosphate dehydrogenase (demethylmenaquinone-8), EC 1.1.99.5
   2-Demethylmenaquinone 8 + Glycerol 3-phosphate => 2-Demethylmenaquinol 8 + Dihydroxyacetone phosphate  (cytosol)
   Genes: BF35_RS08460

138. glycerol 3 phosphate dehydrogenase FAD irreversible
   FAD + Glycerol 3-phosphate => Dihydroxyacetone phosphate + FADH2  (cytosol)
   Genes: BF35_RS08460 or (WP_000672841.1 or WP_000161782.1 or WP_001033963.1)

139. Phosphatidylserine syntase (n-C14:0), EC 2.7.8.8
   CDP-1,2-ditetradecanoylglycerol + L-serine => CMP + H+ + phosphatidylserine (ditetradecanoyl, n-C14:0)  (cytosol)
   Genes: BF35_RS06580 or WP_000285421.1 or WP_002020533.1 or BF35_RS08820

140. Phosphatidylserine decarboxylase (n-C14:0), EC 4.1.1.65
   H+ + phosphatidylserine (ditetradecanoyl, n-C14:0) => CO2 + phosphatidylethanolamine (ditetradecanoyl, n-C14:0)  (cytosol)
   Genes: WP_001254993.1 or BF35_RS19320

141. anteisopentadecanoyl-UDP-glucosyltransferase (monoglucosyl)
   1,2-Dianteisopentadecanoyl-sn-glycerol + UDPglucose <=> H+ + Monoglucosyl-1,2 dianteisopentadecanoylglycerol + UDP  (cytosol)
   Genes: BF35_RS11160

142. anteisopentadecanoyl-UDP-glucosyltransferase (diglucosyl)
   Monoglucosyl-1,2 dianteisopentadecanoylglycerol + UDPglucose <=> Diglucosyl-1,2 dianteisopentadecanoylglycerol + H+ + UDP  (cytosol)
   Genes: BF35_RS11160

143. apolipoprotein N acyl transferase, EC 2.3.1.-
   Acetyl-CoA + H2O + 2,3,4,5-Tetrahydrodipicolinate <=> N Acetyl L 2 amino 6 oxopimelate + CoA  (cytosol)
   Genes: 526977.3.3741.peg

144. 6-carboxyhexanoate-CoA ligase, EC 6.2.1.14
   ATP + CoA + Pimelate => AMP + Pimeloyl-CoA + Diphosphate  (cytosol)

145. CTP:D-fructose-6-phosphate 1-phosphotransferase
   CTP + D-Fructose 6-phosphate <=> CDP + D-Fructose 1,6-bisphosphate + H+  (cytosol)
   Genes: BF35_RS13615 or BF35_RS13620 or WP_000148224.1

146. diacylglycerol kinase (n-C12:0), EC 2.7.1.107
   1,2-Diacyl-sn-glycerol (didodecanoyl, n-C12:0) + ATP => ADP + H+ + 1,2-didodecanoyl-sn-glycerol 3-phosphate  (cytosol)
   Genes: WP_000085795.1 or BF35_RS19505 or WP_000977671.1 or WP_000715477.1

147. diacylglycerol kinase (n-C14:0), EC 2.7.1.107
   1,2-Diacyl-sn-glycerol (ditetradecanoyl, n-C14:0) + ATP => ADP + H+ + 1,2-ditetradecanoyl-sn-glycerol 3-phosphate  (cytosol)
   Genes: BF35_RS19505 or WP_000085795.1 or WP_000715477.1 or WP_000977671.1

148. diacylglycerol kinase (n-C14:1), EC 2.7.1.107
   1,2-Diacyl-sn-glycerol (ditetradec-7-enoyl, n-C14:1) + ATP => ADP + H+ + 1,2-ditetradec-7-enoyl-sn-glycerol 3-phosphate  (cytosol)
   Genes: WP_000977671.1 or WP_000715477.1 or BF35_RS19505 or WP_000085795.1

149. diacylglycerol kinase (n-C16:0), EC 2.7.1.107
   1,2-Diacyl-sn-glycerol (dihexadecanoyl, n-C16:0) + ATP => ADP + H+ + 1,2-dihexadecanoyl-sn-glycerol 3-phosphate  (cytosol)
   Genes: WP_000715477.1 or WP_000977671.1 or WP_000085795.1 or BF35_RS19505

150. diacylglycerol kinase (n-C16:1), EC 2.7.1.107
   1,2-Diacyl-sn-glycerol (dihexadec-9-enoyl, n-C16:1) + ATP => ADP + H+ + 1,2-dihexadec-9-enoyl-sn-glycerol 3-phosphate  (cytosol)
   Genes: WP_000715477.1 or WP_000977671.1 or BF35_RS19505 or WP_000085795.1

151. diacylglycerol kinase (n-C18:1), EC 2.7.1.107
   1,2-Diacyl-sn-glycerol (dioctadec-11-enoyl, n-C18:1) + ATP => ADP + H+ + 1,2-dioctadec-11-enoyl-sn-glycerol 3-phosphate  (cytosol)
   Genes: WP_000085795.1 or BF35_RS19505 or WP_000977671.1 or WP_000715477.1

152. Ethanolamine-Phosphate Cytidylyltransferase, EC 2.7.7.14
   (2-Aminoethyl)phosphonate + CTP + H+ => CMP-2-aminoethylphosphonate + Diphosphate  (cytosol)
   Genes: BF35_RS19350

153. Glycerophosphodiester Phosphodiesterase (Glycerophosphocholine), EC 3.1.4.2, 3.1.4.46
   sn-Glycero-3-phosphocholine + H2O => Choline + Glycerol 3-phosphate + H+  (cytosol)
   Genes: (BF35_RS01360 or BF35_RS20325 or BF35_RS10685 or WP_001037566.1 or WP_001164711.1 or BF35_RS14300 or WP_001226359.1 or WP_000725553.1) or (BF35_RS23740 or BF35_RS00470)

154. Choline dehydrogenase (NADP)
   Choline + NADP+ <=> betaine aldehyde + H+ + NADPH  (cytosol)
   Genes: BF35_RS09625 or BF35_RS00565 or WP_000644539.1 or BF35_RS19165 or WP_000546080.1 or WP_000645259.1 or BF35_RS02725 or WP_001158494.1

155. Phosphatidylcholine:Sterol O-Acyltransferase, EC 2.3.1.43
   cholesterol + Phosphatidylcholine => lysophosphatidylcholine + cholesterol ester  (cytosol)
   Genes: WP_001075621.1 or BF35_RS20585

156. Lysolecithin 2,3-acylmutase
   2-Acyl-Sn-Glycero-3-Phosphocholine <=> lysophosphatidylcholine  (cytosol)
   Genes: WP_000521483.1 or BF35_RS12760

157. Lysoplasmalogen Ethanolamine Phosphohydrolase, EC 3.1.4.38
   1-(1-Alkenyl)-Sn-Glycero-3-Phosphoethanolamine + H2O => 1-(1-Alkenyl)-Sn-Glycerol + O-phosphonatoethanaminium(1-) + H+  (cytosol)
   Genes: WP_000676761.1

158. Phosphoethanolamine Cytidyltransferase, EC 2.7.7.14
   CTP + O-phosphonatoethanaminium(1-) + H+ => CDP-ethanolamine(1-) + Diphosphate  (cytosol)
   Genes: BF35_RS19350

159. Alkyl Acylglycerol Phosphoethanolamine Transferase
   1-alkyl 2-acylglycerol + CDP-ethanolamine(1-) + H+ => 1-alkyl 2-acylglycerol 3-phosphoethanolamine + CMP + H2O  (cytosol)
   Genes: WP_000893059.1 or BF35_RS21650

160. anteisopentadecanoyl-Diacylglycerol kinase, EC 2.7.1.107
   1,2-Dianteisopentadecanoyl-sn-glycerol + ATP => ADP + H+ + 1,2-dianteisopentadecanoyl-sn-glycerol 3-phosphate (12-methyl-tetradecanoyl, anteiso-C15)  (cytosol)
   Genes: WP_000977671.1 or WP_000715477.1 or BF35_RS19505 or WP_000085795.1

161. isohexadecanoyl-Diacylglycerol kinase, EC 2.7.1.107
   1,2-Diisohexadecanoyl-sn-glycerol + ATP => ADP + H+ + 1,2-diisohexadecanoyl-sn-glycerol 3-phosphate (14-methyl-pentadecanoyl, iso-C16)  (cytosol)
   Genes: BF35_RS19505 or WP_000085795.1 or WP_000977671.1 or WP_000715477.1

162. isopentadecanoyl-Diacylglycerol kinase, EC 2.7.1.107
   1,2-Diisopentadecanoyl-sn-glycerol + ATP => ADP + H+ + 1,2-diisopentadecanoyl-sn-glycerol 3-phosphate (13-methyl-tetradecanoyl, iso-C15)  (cytosol)
   Genes: WP_000715477.1 or WP_000977671.1 or WP_000085795.1 or BF35_RS19505

163. isotetradecanoyl-Diacylglycerol kinase, EC 2.7.1.107
   1,2-Diisotetradecanoyl-sn-glycerol + ATP => ADP + H+ + 1,2-diisotetradecanoyl-sn-glycerol 3-phosphate (12-methyl-tridecanoyl, iso-C14)  (cytosol)
   Genes: BF35_RS19505 or WP_000085795.1 or WP_000977671.1 or WP_000715477.1

164. Lysophospholipase L1 (2-acylglycerophosphoethanolamine, n-C12:0), EC 3.1.1.5
   1-Acyl-sn-glycero-3-phosphoethanolamine (n-C12:0) + H2O => laurate + sn-Glycero-3-phosphoethanolamine + H+  (cytosol)
   Genes: BF35_RS04625 or BF35_RS17225

165. Glycerophosphodiester phosphodiesterase (Glycerophosphoethanolamine), EC 3.1.4.46
   sn-Glycero-3-phosphoethanolamine + H2O => Ethanolamine + Glycerol 3-phosphate + H+  (cytosol)
   Genes: (BF35_RS01360 or BF35_RS20325 or BF35_RS10685 or WP_001037566.1 or WP_001164711.1 or BF35_RS14300 or WP_001226359.1 or WP_000725553.1) or (BF35_RS23740 or BF35_RS00470)

166. Lysophospholipase L1 (2-acylglycerophosphoethanolamine, n-C14:0), EC 3.1.1.5
   1-Acyl-sn-glycero-3-phosphoethanolamine (n-C14:0) + H2O => sn-Glycero-3-phosphoethanolamine + H+ + tetradecanoate (n-C14:0)  (cytosol)
   Genes: BF35_RS17225 or BF35_RS04625

167. Lysophospholipase L1 (2-acylglycerophosphoethanolamine, n-C14:1), EC 3.1.1.5
   1-Acyl-sn-glycero-3-phosphoethanolamine (n-C14:1) + H2O => sn-Glycero-3-phosphoethanolamine + H+ + tetradecenoate (n-C14:1)  (cytosol)
   Genes: BF35_RS04625 or BF35_RS17225

168. Lysophospholipase L1 (2-acylglycerophosphoethanolamine, n-C16:0), EC 3.1.1.5
   1-Acyl-sn-glycero-3-phosphoethanolamine (n-C16:0) + H2O => sn-Glycero-3-phosphoethanolamine + H+ + Hexadecanoate (n-C16:0)  (cytosol)
   Genes: BF35_RS17225 or BF35_RS04625

169. Lysophospholipase L1 (2-acylglycerophosphoethanolamine, n-C16:1), EC 3.1.1.5
   1-Acyl-sn-glycero-3-phosphoethanolamine (n-C16:1) + H2O => sn-Glycero-3-phosphoethanolamine + H+ + Hexadecenoate (n-C16:1)  (cytosol)
   Genes: BF35_RS04625 or BF35_RS17225

170. Lysophospholipase L1 (2-acylglycerophosphoethanolamine, n-C18:0), EC 3.1.1.5
   1-Acyl-sn-glycero-3-phosphoethanolamine (n-C18:0) + H2O => sn-Glycero-3-phosphoethanolamine + H+ + octadecanoate (n-C18:0)  (cytosol)
   Genes: BF35_RS04625 or BF35_RS17225

171. Lysophospholipase L1 (2-acylglycerophosphoethanolamine, n-C18:1), EC 3.1.1.5
   1-Acyl-sn-glycero-3-phosphoethanolamine (n-C18:1) + H2O => sn-Glycero-3-phosphoethanolamine + H+ + octadecenoate (n-C18:1)  (cytosol)
   Genes: BF35_RS04625 or BF35_RS17225

172. Lysophospholipase L1 (2-acylglycerophosphoglycerol, n-C12:0), EC 3.1.1.5
   1-Acyl-sn-glycero-3-phosphoglycerol (n-C12:0) + H2O => laurate + Glycerophosphoglycerol + H+  (cytosol)
   Genes: BF35_RS17225 or BF35_RS04625

173. Glycerophosphodiester phosphodiesterase (Glycerophosphoglycerol), EC 3.1.4.46
   Glycerophosphoglycerol + H2O => Glycerol 3-phosphate + Glycerol + H+  (cytosol)
   Genes: (BF35_RS01360 or BF35_RS10685 or WP_001037566.1 or BF35_RS20325 or WP_001164711.1 or WP_001226359.1 or WP_000725553.1 or BF35_RS14300) or (BF35_RS23740 or BF35_RS00470)

174. Lysophospholipase L1 (2-acylglycerophosphoglycerol, n-C14:0), EC 3.1.1.5
   1-Acyl-sn-glycero-3-phosphoglycerol (n-C14:0) + H2O => Glycerophosphoglycerol + H+ + tetradecanoate (n-C14:0)  (cytosol)
   Genes: BF35_RS04625 or BF35_RS17225

175. Lysophospholipase L1 (2-acylglycerophosphoglycerol, n-C14:1), EC 3.1.1.5
   1-Acyl-sn-glycero-3-phosphoglycerol (n-C14:1) + H2O => Glycerophosphoglycerol + H+ + tetradecenoate (n-C14:1)  (cytosol)
   Genes: BF35_RS04625 or BF35_RS17225

176. Lysophospholipase L1 (2-acylglycerophosphoglycerol, n-C16:0), EC 3.1.1.5
   1-Acyl-sn-glycero-3-phosphoglycerol (n-C16:0) + H2O => Glycerophosphoglycerol + H+ + Hexadecanoate (n-C16:0)  (cytosol)
   Genes: BF35_RS04625 or BF35_RS17225

177. Lysophospholipase L1 (2-acylglycerophosphoglycerol, n-C16:1), EC 3.1.1.5
   1-Acyl-sn-glycero-3-phosphoglycerol (n-C16:1) + H2O => Glycerophosphoglycerol + H+ + Hexadecenoate (n-C16:1)  (cytosol)
   Genes: BF35_RS17225 or BF35_RS04625

178. Lysophospholipase L1 (2-acylglycerophosphoglycerol, n-C18:0), EC 3.1.1.5
   1-Acyl-sn-glycero-3-phosphoglycerol (n-C18:0) + H2O => Glycerophosphoglycerol + H+ + octadecanoate (n-C18:0)  (cytosol)
   Genes: BF35_RS17225 or BF35_RS04625

179. Lysophospholipase L1 (2-acylglycerophosphoglycerol, n-C18:1), EC 3.1.1.5
   1-Acyl-sn-glycero-3-phosphoglycerol (n-C18:1) + H2O => Glycerophosphoglycerol + H+ + octadecenoate (n-C18:1)  (cytosol)
   Genes: BF35_RS04625 or BF35_RS17225

180. Lysophospholipase L2 (2-acylglycerophosphotidate, n-C12:0), EC 3.1.1.5
   2-dodecanoyl-sn-glycerol 3-phosphate + H2O => laurate + Glycerol 3-phosphate + 2 H+  (cytosol)
   Genes: BF35_RS04625 or BF35_RS17225

181. Lysophospholipase L2 (2-acylglycerophosphotidate, n-C14:0), EC 3.1.1.5
   2-tetradecanoyl-sn-glycerol 3-phosphate + H2O => Glycerol 3-phosphate + 2 H+ + tetradecanoate (n-C14:0)  (cytosol)
   Genes: BF35_RS04625 or BF35_RS17225

182. Lysophospholipase L2 (2-acylglycerophosphotidate, n-C14:1), EC 3.1.1.5
   2-tetradec-7-enoyl-sn-glycerol 3-phosphate + H2O => Glycerol 3-phosphate + 2 H+ + tetradecenoate (n-C14:1)  (cytosol)
   Genes: BF35_RS17225 or BF35_RS04625

183. Lysophospholipase L2 (2-acylglycerophosphotidate, n-C16:0), EC 3.1.1.5
   2-hexadecanoyl-sn-glycerol 3-phosphate + H2O => Glycerol 3-phosphate + 2 H+ + Hexadecanoate (n-C16:0)  (cytosol)
   Genes: BF35_RS04625 or BF35_RS17225

184. Lysophospholipase L2 (2-acylglycerophosphotidate, n-C16:1), EC 3.1.1.5
   2-hexadec-9-enoyl-sn-glycerol 3-phosphate + H2O => Glycerol 3-phosphate + 2 H+ + Hexadecenoate (n-C16:1)  (cytosol)
   Genes: BF35_RS04625 or BF35_RS17225

185. Lysophospholipase L2 (2-acylglycerophosphotidate, n-C18:0), EC 3.1.1.5
   2-octadecanoyl-sn-glycerol 3-phosphate + H2O => Glycerol 3-phosphate + 2 H+ + octadecanoate (n-C18:0)  (cytosol)
   Genes: BF35_RS04625 or BF35_RS17225

186. Lysophospholipase L2 (2-acylglycerophosphotidate, n-C18:1), EC 3.1.1.5
   2-octadec-11-enoyl-sn-glycerol 3-phosphate + H2O => Glycerol 3-phosphate + 2 H+ + octadecenoate (n-C18:1)  (cytosol)
   Genes: BF35_RS17225 or BF35_RS04625

187. Lysophospholipase L2 (2-acylglycerophosphoethanolamine, n-C12:0), EC 3.1.1.5
   2-Acyl-sn-glycero-3-phosphoethanolamine (n-C12:0) + H2O => laurate + sn-Glycero-3-phosphoethanolamine + H+  (cytosol)
   Genes: BF35_RS17225 or BF35_RS04625

188. Lysophospholipase L2 (2-acylglycerophosphoethanolamine, n-C14:0), EC 3.1.1.5
   2-Acyl-sn-glycero-3-phosphoethanolamine (n-C14:0) + H2O => sn-Glycero-3-phosphoethanolamine + H+ + tetradecanoate (n-C14:0)  (cytosol)
   Genes: BF35_RS04625 or BF35_RS17225

189. Lysophospholipase L2 (2-acylglycerophosphoethanolamine, n-C14:1), EC 3.1.1.5
   2-Acyl-sn-glycero-3-phosphoethanolamine (n-C14:1) + H2O => sn-Glycero-3-phosphoethanolamine + H+ + tetradecenoate (n-C14:1)  (cytosol)
   Genes: BF35_RS17225 or BF35_RS04625

190. Lysophospholipase L2 (2-acylglycerophosphoethanolamine, n-C16:0), EC 3.1.1.5
   2-Acyl-sn-glycero-3-phosphoethanolamine (n-C16:0) + H2O => sn-Glycero-3-phosphoethanolamine + H+ + Hexadecanoate (n-C16:0)  (cytosol)
   Genes: BF35_RS17225 or BF35_RS04625

191. Lysophospholipase L2 (2-acylglycerophosphoethanolamine, n-C16:1), EC 3.1.1.5
   2-Acyl-sn-glycero-3-phosphoethanolamine (n-C16:1) + H2O => sn-Glycero-3-phosphoethanolamine + H+ + Hexadecenoate (n-C16:1)  (cytosol)
   Genes: BF35_RS04625 or BF35_RS17225

192. Lysophospholipase L2 (2-acylglycerophosphoethanolamine, n-C18:0), EC 3.1.1.5
   2-Acyl-sn-glycero-3-phosphoethanolamine (n-C18:0) + H2O => sn-Glycero-3-phosphoethanolamine + H+ + octadecanoate (n-C18:0)  (cytosol)
   Genes: BF35_RS17225 or BF35_RS04625

193. Lysophospholipase L2 (2-acylglycerophosphoethanolamine, n-C18:1), EC 3.1.1.5
   2-Acyl-sn-glycero-3-phosphoethanolamine (n-C18:1) + H2O => sn-Glycero-3-phosphoethanolamine + H+ + octadecenoate (n-C18:1)  (cytosol)
   Genes: BF35_RS04625 or BF35_RS17225

194. Lysophospholipase L2 (2-acylglycerophosphoglycerol, n-C12:0), EC 3.1.1.5
   2-Acyl-sn-glycero-3-phosphoglycerol (n-C12:0) + H2O => laurate + Glycerophosphoglycerol + H+  (cytosol)
   Genes: BF35_RS17225 or BF35_RS04625

195. Lysophospholipase L2 (2-acylglycerophosphoglycerol, n-C14:0), EC 3.1.1.5
   2-Acyl-sn-glycero-3-phosphoglycerol (n-C14:0) + H2O => Glycerophosphoglycerol + H+ + tetradecanoate (n-C14:0)  (cytosol)
   Genes: BF35_RS04625 or BF35_RS17225

196. Lysophospholipase L2 (2-acylglycerophosphoglycerol, n-C14:1), EC 3.1.1.5
   2-Acyl-sn-glycero-3-phosphoglycerol (n-C14:1) + H2O => Glycerophosphoglycerol + H+ + tetradecenoate (n-C14:1)  (cytosol)
   Genes: BF35_RS04625 or BF35_RS17225

197. Lysophospholipase L2 (2-acylglycerophosphoglycerol, n-C16:0), EC 3.1.1.5
   2-Acyl-sn-glycero-3-phosphoglycerol (n-C16:0) + H2O => Glycerophosphoglycerol + H+ + Hexadecanoate (n-C16:0)  (cytosol)
   Genes: BF35_RS04625 or BF35_RS17225

198. Lysophospholipase L2 (2-acylglycerophosphoglycerol, n-C16:1), EC 3.1.1.5
   2-Acyl-sn-glycero-3-phosphoglycerol (n-C16:1) + H2O => Glycerophosphoglycerol + H+ + Hexadecenoate (n-C16:1)  (cytosol)
   Genes: BF35_RS17225 or BF35_RS04625

199. Lysophospholipase L2 (2-acylglycerophosphoglycerol, n-C18:0), EC 3.1.1.5
   2-Acyl-sn-glycero-3-phosphoglycerol (n-C18:0) + H2O => Glycerophosphoglycerol + H+ + octadecanoate (n-C18:0)  (cytosol)
   Genes: BF35_RS17225 or BF35_RS04625

200. Lysophospholipase L2 (2-acylglycerophosphoglycerol, n-C18:1), EC 3.1.1.5
   2-Acyl-sn-glycero-3-phosphoglycerol (n-C18:1) + H2O => Glycerophosphoglycerol + H+ + octadecenoate (n-C18:1)  (cytosol)
   Genes: BF35_RS17225 or BF35_RS04625

201. CTP:N-methylethanolamine-phosphate cytidylyltransferase
   N-methylethanolaminium phosphate(1-) + CTP + H+ <=> CDP-N-methylethanolamine + Diphosphate  (cytosol)
   Genes: BF35_RS13175 or WP_000288291.1

Subsystem: Glycerophospholipid metabolism